Model Exported from COBRA Toolbox (kelseymbLAB/Chang-Lab-Protocols): Purine Metabolism
Organism: an organism or community that the file does not name
3 reactions and 2 genes.

1. GTP + Formate => dGTP + CO2 + H2O
   GTP + Formate + H+ → H2O + CO2 + DGTP  (cytosol)
   Genes: A0A7S7JF88
   Rhea 51627; KEGG R11633

2. ATP + Formate => dATP + CO2 + H2O
   ATP + Formate + H+ → H2O + CO2 + DATP  (cytosol)
   Genes: A0A7S7JF88
   Rhea 51619; KEGG R11634

3. Guanosine 3'-diphosphate 5'-triphosphate 5'-phosphohydrolase, EC 3.6.1.11, 3.6.1.40
   Phosphate + H+ + Guanosine 3,5-bis(diphosphate) ⇌ H2O + Guanosine 3-diphosphate 5-triphosphate  (cytosol)
   Genes: A0A7S7FR45
   Rhea 13073, 13074; KEGG R03409; MetaNetX MNXR100099
   Note: gene identified during dm57 curation

Genes: A0A7S7JF88, A0A7S7FR45